One subsystem of Opt83333_1.gapfilled (migp11/consistency-analysis), a genome-scale metabolic model of an organism or community that the file does not name: 6 reactions and 2 genes.

- Tartrate + NAD ⇌ NADH + Oxaloglycolate + H+ in the cytosol. tartrate dehydrogenase (EC 1.1.1.93), encoded by peg.1783.
- meso-Tartrate + NAD ⇌ NADH + Oxaloglycolate + H+ in the cytosol. meso-Tartaric acid:NAD+ oxidoreductase (EC 1.1.1.93), encoded by peg.1783.
- Tartrate + H+ → Glycerate + CO2 in the cytosol. (R,R)-Tartrate carboxy-lyase (EC 4.1.1.73), encoded by peg.1783.
- 2-Hydroxybutanedioic acid [extracellular] + 2 H+ [extracellular] ⇌ 2 H+ [cytosol] + 2-Hydroxybutanedioic acid [cytosol]. Malate transport via proton symport (2 H), encoded by peg.3461.
- 2 H+ [extracellular] + Fumarate [extracellular] ⇌ 2 H+ [cytosol] + Fumarate [cytosol]. Fumarate transport via proton symport (2 H), encoded by peg.3461.
- 2 H+ [extracellular] + Succinate [extracellular] ⇌ Succinate [cytosol] + 2 H+ [cytosol]. succinate transport via proton symport (2 H), encoded by peg.3461.

Subsystem: Pyruvate metabolism I: anaplerotic reactions